Bile acid metabolism in Helicobacter pylori CPY1962
Subsystem of AGORA2 Helicobacter pylori CPY1962, a genome-scale metabolic model of Helicobacter pylori CPY1962, version 2.01. It holds 3 reactions and 1 gene.
Reactions are grouped by the subsystem they have in other AGORA2 strains.

- 7alpha,12alpha-Dihydroxy-3-oxochol-4-enoate <=> H2O + 12alpha-Hydroxy-3-oxochola-4,6-dienoate in the cytoplasm. 7alpha,12alpha-dihydroxy-3-oxochol-4-enoate hydro-lyase, encoded by WP_000955622.1.
- Glycodeoxycholic Acid + H2O => deoxycholic acid + Glycine + H+ in the periplasm. Glycodeoxycholate hydrolysis by bile salt hydrolase (EC 3.5.1.24), periplasmatic, no gene assigned.
- H2O + Taurodeoxycholic acid => deoxycholic acid + Taurine in the periplasm. Taurodeoxycholate hydrolysis by bile salt hydrolase (EC 3.5.1.24), periplasmatic, no gene assigned.